Pathway: Teichoic acid biosynthesis - Haemophilus influenzae 723
KEGG pathway hix00552
Organism: Haemophilus influenzae 723 (Prokaryotes > Bacteria > other Gammaproteobacteria > Haemophilus)
Projected from a reference pathway through KEGG orthologs, so not all of it need apply to this organism.
Class: Metabolism > Glycan biosynthesis and metabolism

Teichoic acids (TAs) are a class of cell surface glycopolymers found in the cell wall of Gram-positive bacteria. They are anionic polymers consisting of glycerol phosphate (GroP) or ribitol phosphate (RboP) repeat units linked by phosphodiester bonds. There are two types of teichoic acids: wall teichoic acid (WTA), which is attached to peptidoglycan by a disaccharide linkage unit, and lipoteichoic acid (LTA), which is attached to the plasma membrane by the Glc-DAG anchor. The repat units of both WTA and LTA may further be modified by glycosyl residues and/or D-alanine esters, generating structural variations.

## Reactions
  CDP-choline + (FucNAc4N)1 (GalNAc)2 (Glc)1 (Rib-ol)1 (P)1 (PP-Und)1 => (Cho)1 (FucNAc4N)1 (GalNAc)2 (Glc)1 (Rib-ol)1 (P)2 (PP-Und)1. CDP-choline + G13199 <=> CMP + G13200 (R12821, EC 2.7.8.-). Catalysed by lipopolysaccharide cholinephosphotransferase: NTHI723_00035.
  UDP-N-acetyl-D-glucosamine + di-trans,poly-cis-Undecaprenyl phosphate => N-Acetyl-alpha-D-glucosaminyl-diphospho-ditrans,octacis-undecaprenol. UDP-N-acetyl-D-glucosamine + di-trans,poly-cis-Undecaprenyl phosphate <=> N-Acetyl-alpha-D-glucosaminyl-diphospho-ditrans,octacis-undecaprenol + UMP (R12859, EC 2.7.8.33). Catalysed by UDP-GlcNAc:undecaprenyl-phosphate/decaprenyl-phosphate GlcNAc-1-phosphate transferase: wecA (NTHI723_01747).
